Nitrotoluene degradation in butyrate-producing bacterium SSC/2
Subsystem of Path2Models BMID000000142178, a genome-scale metabolic model of butyrate-producing bacterium SSC/2. It holds 1 reaction and 4 genes.
The model assigns no subsystems; reactions are grouped by the KEGG pathway of their KEGG reaction, so a group may be only a fragment of its pathway. Arrows are two-way because the pipeline did not curate directions.

1. R08034, EC 1.12.7.2, 1.12.99.6, 1.2.7.1, 1.2.7.4, 1.2.99.2, 2.1.1.245
   2,4-Diamino-6-nitrotoluene <-> 2,4-Diamino-6-hydroxylaminotoluene  (intracellular)
   Genes: CL2_15570 or CL2_15580 or CL2_15590 or CL2_20270
   KEGG R08034